One subsystem of 1912855.5 (emmamglass/ProbioticsAndWomensHealth), a genome-scale metabolic model of Faecalimonas umbilicata: 5 reactions and 11 genes.
The model file names no subsystems; reactions are grouped by the subsystem or pathway that their identifiers have in BiGG, VMH, KEGG or MetaCyc, so a group may be only a fragment of its pathway.
The model names genes by KEGG entries, such as csr:Cspa_c17420. These are probably homologs, not this organism's own genes.

1. R06099, EC 3.2.1.23
   LacCer + H2O <=> alpha-D-Galactose + Glucocerebroside  (cytosol)
   Genes: csr:Cspa_c17420 or byl:A4V09_08790 or blau:DQQ01_07185

2. Digalactosylceramide galactohydrolase, EC 3.2.1.22
   Digalactosylceramide + H2O <=> Cerebroside + beta D-Galactose  (cytosol)
   Genes: cbol:CGC65_19745 or rgn:RGna_17200 or acac:EYQ97_10470 or csh:Closa_4210

3. Sulfatide sulfohydrolase, EC 3.1.6.1, 3.1.6.8
   Sulfatide + H2O <=> Sulfate + H+ + Cerebroside  (cytosol)
   Genes: aarg:Aargi30884_25930 or vir:X953_15095

4. Acylneuraminyl hydrolase, EC 3.2.1.18
   Cerebroside + 5-acetamido-3,5-dideoxy-D-glycero-beta-D-galacto-non-2-ulopyranosonate <=> GM4 + H2O  (cytosol)
   Genes: tpyo:X956_00875

5. Sphingoid Base-Phosphate Phosphatase (Sphinganine 1-Phosphatase), Endoplasmic Reticulum, EC 3.1.3.-, 3.1.3.4
   Sphinganine 1-phosphate + H2O => Sphinganine + Phosphate  (cytosol)
   Genes: bcf:bcf_11300

Subsystem: Sphingolipid metabolism